Various types of N-glycan biosynthesis in Halorhabdus utahensis (strain DSM 12940 / JCM 11049 / AX-2)
Subsystem of Path2Models BMID000000140902, a genome-scale metabolic model of Halorhabdus utahensis (strain DSM 12940 / JCM 11049 / AX-2). It holds 1 reaction and 2 genes.
The model assigns no subsystems; reactions are grouped by the KEGG pathway of their KEGG reaction, so a group may be only a fragment of its pathway. Arrows are two-way because the pipeline did not curate directions.

1. R05976_c (MNXR36248_i), EC 2.4.99.18
   Dolichyl diphosphate + MNXM9288 <-> Protein asparagine + MNXM9308  (intracellular)
   Genes: HUTA_RS10430 [Huta_2131] or HUTA_RS13745 [Huta_2808]

Genes: HUTA_RS10430, HUTA_RS13745